One subsystem of EMBL GEMs Anaerococcus vaginalis PH9, a genome-scale metabolic model of Anaerococcus vaginalis PH9: 63 reactions and 43 genes.
The model file names no subsystems; reactions are grouped by the subsystem or pathway that their identifiers have in BiGG, VMH, KEGG or MetaCyc, so a group may be only a fragment of its pathway.

- (S)-Propane-1,2-diol [extracellular space] ⇌ (S)-Propane-1,2-diol [cytosol]. S-Propane-1,2-diol facilitated transport, no gene assigned.
- H+ + L-Lactaldehyde + NADH ⇌ (S)-Propane-1,2-diol + NAD+ in the cytosol. Lacaldehyde reductase (S-propane-1,2-diol forming) (EC 1.1.1.77), encoded by WP_019115931.1 or WP_019116269.1.
- N-Acetylneuraminate → N-Acetyl-D-mannosamine + Pyruvate in the cytosol. N-Acetylneuraminate lyase (EC 4.1.3.3), encoded by WP_019116703.1.
- N-Acetyl-D-mannosamine + ATP → N-Acetyl-D-mannosamine 6-phosphate + ADP + H+ in the cytosol. N-acetyl-D-mannosamine kinase (EC 2.7.1.60), encoded by WP_019115899.1.
- N-Acetyl-D-mannosamine 6-phosphate ⇌ N-Acetyl-D-glucosamine 6-phosphate in the cytosol. N-acetylmannosamine 6-phosphate epimerase (EC 5.1.3.9), encoded by WP_019116704.1.
- N-Acetyl-D-glucosamine 6-phosphate + H2O → Acetate + D-Glucosamine 6-phosphate in the cytosol. N-acetylglucosamine-6-phosphate deacetylase (EC 3.5.1.25), encoded by WP_072071456.1.
- D-Glucosamine 6-phosphate + H2O → D-Fructose 6-phosphate + Ammonium in the cytosol. Glucosamine-6-phosphate deaminase (EC 3.5.99.6), encoded by WP_019116851.1.
- D-Fructose 6-phosphate + H2O → D-Fructose + Phosphate in the cytosol. D-fructose 6-phosphate phosphatase, encoded by WP_019115863.1 or WP_019116401.1.
- ATP + D-Fructose → ADP + D-Fructose 6-phosphate + H+ in the cytosol. Hexokinase (D-fructose:ATP) (EC 2.7.1.4), encoded by WP_019117015.1.
- D-Mannose 6-phosphate ⇌ D-Fructose 6-phosphate in the cytosol. Mannose-6-phosphate isomerase (EC 5.3.1.8), encoded by WP_019117088.1.
- Methylisocitrate ⇌ Pyruvate + Succinate in the cytosol. Methylisocitrate lyase (EC 4.1.3.30), no gene assigned.
- NAD+ + Butanol ⇌ Butanal + H+ + NADH in the cytosol. Alcohol dehydrogenase (butanol) (EC 1.1.1, 1.1.1.-), no gene assigned.
- Allantoate + 2 H+ + 2 H2O → CO2 + 2 Ammonium + (-)-Ureidoglycolate in the cytosol. Allantoate amidohydrolase (EC 3.5.3.9), encoded by WP_019116864.1.
- D-Altronate → 2-Dehydro-3-deoxy-D-gluconate + H2O in the cytosol. Altronate hydrolase (EC 4.2.1.7), encoded by WP_019117071.1.
- D Arabinose ⇌ D-Ribulose in the cytosol. L-fucose isomerase (EC 5.3.1.3), encoded by WP_019116266.1.
- L-Arabinose ⇌ L-Ribulose in the cytosol. L-arabinose isomerase (EC 5.3.1.4), no gene assigned.
- ATP + L-Ribulose → ADP + H+ + L-Ribulose 5-phosphate in the cytosol. L-ribulokinase (L-ribulose) (EC 2.7.1.16), encoded by WP_019116260.1.
- L-Ribulose 5-phosphate ⇌ D-Xylulose 5-phosphate in the cytosol. L-ribulose-phosphate 4-epimerase (EC 5.1.3.4), no gene assigned.
- L-Arginine + H2O → L-Citrulline + Ammonium in the cytosol. Arginine deiminase (EC 3.5.3.6), encoded by WP_019116193.1.
- Cytidine + H2O → Cytosine + D-Ribose in the cytosol. Cytidine hydrolase (EC 3.2.2.8), encoded by WP_019117005.1.
- 2,3-diaminopropionate + H2O → 2 Ammonium + Pyruvate in the cytosol. 2,3-diaminopropionate amonnia lyase (EC 4.3.1.15), encoded by WP_019116733.1.
- ATP + Deoxyribose → 2-Deoxy-D-ribose 5-phosphate + ADP + H+ in the cytosol. Deoxyribokinase (EC 2.7.1.15), no gene assigned.
- 2-Deoxy-D-ribose 5-phosphate → Acetaldehyde + Glyceraldehyde 3-phosphate in the cytosol. Deoxyribose-phosphate aldolase (EC 4.1.2.4), encoded by WP_019116559.1.
- Acetaldehyde + H2O + NAD+ → Acetate + 2 H+ + NADH in the cytosol. Aldehyde dehydrogenase (acetaldehyde, NAD) (EC 1.2.1.5), encoded by WP_019115931.1.
- D-Tagatose 1,6-biphosphate ⇌ Dihydroxyacetone phosphate + Glyceraldehyde 3-phosphate in the cytosol. Tagatose-bisphosphate aldolase (EC 4.1.2.40), encoded by WP_019116872.1.
- L-Fuculose 1-phosphate ⇌ Dihydroxyacetone phosphate + L-Lactaldehyde in the cytosol. L-fuculose 1-phosphate aldolase (EC 4.1.2.17), encoded by WP_019116261.1.
- Glycerol 3-phosphate + NADP+ ⇌ Dihydroxyacetone phosphate + H+ + NADPH in the cytosol. Glycerol-3-phosphate dehydrogenase (NADP) (EC 1.1.1.94), encoded by WP_019115777.1.
- L-Fucose ⇌ L-fuculose in the cytosol. L-fucose isomerase (EC 5.3.1.3), encoded by WP_019116266.1.
- ATP + L-fuculose → ADP + L-Fuculose 1-phosphate + H+ in the cytosol. L-fuculokinase (EC 2.7.1.51), no gene assigned.
- H2O + Sucrose 6-phosphate → D-Fructose + D-Glucose 6-phosphate in the cytosol. Beta-fructofuranosidase (EC 3.2.1.26), encoded by WP_019116211.1 or WP_019117222.1.
- D-Glucose 1-phosphate ⇌ D-Glucose 6-phosphate in the cytosol. Phosphoglucomutase (EC 5.4.2.5), encoded by WP_019115714.1 or WP_019116996.1.
- ATP + D-Fructose 1-phosphate → ADP + D-Fructose 1,6-bisphosphate + H+ in the cytosol. Fructose-1-phosphate kinase (EC 2.7.1.56), encoded by WP_019115932.1.
- Galactitol 1-phosphate + NAD+ ⇌ H+ + NADH + D-Tagatose 6-phosphate in the cytosol. Galactitol-1-phosphate dehydrogenase (EC 1.1.1.251, 1.1.1.), encoded by WP_019116878.1.
- ATP + D-Tagatose 6-phosphate → ADP + H+ + D-Tagatose 1,6-biphosphate in the cytosol. Phosphofructokinase (EC 2.7.1.56), encoded by WP_019116281.1 or WP_019116873.1.
- D-Galacturonate ⇌ D-Tagaturonate in the cytosol. Glucuronate isomerase (D-galacturonate) (EC 5.3.1.12), no gene assigned.
- D-Altronate + NAD+ ⇌ H+ + NADH + D-Tagaturonate in the cytosol. Tagaturonate reductase (EC 1.1.1.58), no gene assigned.
- H+ + Hydroxypyruvate + NADH → (R)-Glycerate + NAD+ in the cytosol. Hydroxypyruvate reductase (NADH) (EC 1.1.1.81), encoded by WP_019117364.1.
- Myo-Inositol + NADP+ ⇌ H+ + NADPH + 2-Inosose in the cytosol. Ketoinositol reductase, no gene assigned.
- 2-Oxobutanoate + CoA → Formate + Propanoyl-CoA in the cytosol. 2-Oxobutanoate formate lyase (EC 2.3.1.54), encoded by WP_019116774.1 and WP_019116775.1.
- H2O + Oxaloacetate + Propanoyl-CoA → 2-Methylcitrate + CoA + H+ in the cytosol. 2-methylcitrate synthase (EC 2.3.3.5), encoded by WP_081583050.1.
- Phosphate + Propanoyl-CoA → CoA + Propanoyl phosphate in the cytosol. Phosphate acetyltransferase (EC 2.3.1.8), encoded by WP_019116924.1.
- ADP + Propanoyl phosphate ⇌ ATP + Propionate (n-C3:0) in the cytosol. Propionate kinase (EC 2.7.2.15), encoded by WP_019116129.1.
- ATP + CoA + Propionate (n-C3:0) → ADP + Phosphate + Propanoyl-CoA in the cytosol. Acetate-CoA ligase (ADP-forming) (EC 6.2.1.13), no gene assigned.
- 2-Phosphoglycolate + H2O → Glycolate + Phosphate in the cytosol. Phosphoglycolate phosphatase (EC 3.1.3.18), encoded by WP_019116172.1 or WP_019117099.1 or WP_019117125.1.
- D-Mannose 1-phosphate ⇌ D-Mannose 6-phosphate in the cytosol. Phosphomannomutase (EC 5.4.2.8), encoded by WP_019115732.1.
- H2O + D-Mannose 6-phosphate → D-Mannose + Phosphate in the cytosol. Mannose 6-phosphate phosphatase, encoded by WP_019115863.1 or WP_019116401.1.
- ATP + D-Mannose → ADP + H+ + D-Mannose 6-phosphate in the cytosol. Hexokinase (D-mannose:ATP) (EC 2.7.1.7), no gene assigned.
- H2O + Alpha-D-Ribose 5-phosphate → Phosphate + D-Ribose in the cytosol. Ribose 5-phosphate phosphatase, encoded by WP_019115863.1 or WP_019116401.1.
- H2O + Sucrose → D-Fructose + D-Glucose in the cytosol. Sucrose hydrolyzing enzyme (EC 3.2.1.48), encoded by WP_019116211.1 or WP_019117222.1.
- UDPglucose ⇌ UDPgalactose in the cytosol. UDPglucose 4-epimerase (EC 5.1.3.2), encoded by WP_026065054.1.
- H2O + Uridine → D-Ribose + Uracil in the cytosol. Uridine hydrolase (EC 3.2.2.3), encoded by WP_019117005.1.
- (S)-3-Methyl-2-oxopentanoate + CoA + Ferredoxin (oxidized form 4:2) ⇌ CO2 + H+ + 2-Methylbutanoyl-CoA + Ferredoxin (reduced form 4:2) in the cytosol. 3-methyl-2-oxopentanoate dehydrogenase (ferredoxin), no gene assigned.
- Maltose + Maltotriose → D-Glucose + Maltotetraose in the cytosol. Amylomaltase (maltotriose) (EC 2.4.1.25), encoded by WP_019117129.1.
- Maltose + Maltotetraose → D-Glucose + Maltopentaose in the cytosol. Amylomaltase (maltotetraose) (EC 2.4.1.25), encoded by WP_019117129.1.
- Maltose + Maltopentaose → D-Glucose + Maltohexaose in the cytosol. Amylomaltase (maltopentaose) (EC 2.4.1.25), encoded by WP_019117129.1.
- Maltose + Maltohexaose → D-Glucose + Maltoheptaose in the cytosol. Amylomaltase (maltohexaose) (EC 2.4.1.25), encoded by WP_019117129.1.
- Maltoheptaose → Maltopentaosyltrehalose in the cytosol. Maltooligosyltrehalose synthase (maltoheptaose), no gene assigned.
- H2O + Maltopentaosyltrehalose → Maltopentaose + Trehalose in the cytosol. Maltooligosyltrehalose trehalohydrolase (maltopentaosyltrehalose), no gene assigned.
- Maltopentaose → Maltotriosyltrehalose in the cytosol. Maltooligosyltrehalose synthase (maltopentaose), no gene assigned.
- H2O + Maltotriosyltrehalose → Maltotriose + Trehalose in the cytosol. Maltooligosyltrehalose trehalohydrolase (maltotriosyltrehalose), no gene assigned.
- Trehalose ⇌ Maltose in the cytosol. Maltose trehalose isomerase (EC 5.4.99.16), no gene assigned.
- Glycerol 3-phosphate + H2O → Glycerol + Phosphate in the cytosol. Glycerol-3-phosphatase (EC 3.1.3.21), encoded by WP_019115863.1 or WP_019116401.1.
- ATP + Glycerol → ADP + Glycerol 3-phosphate + H+ in the cytosol. Glycerol kinase (EC 2.7.1.30), encoded by WP_019116385.1.

Genes: WP_019116703.1, WP_072071456.1, WP_019115931.1, WP_019116864.1, WP_019117071.1, WP_019117129.1, WP_019116704.1, WP_019115899.1, WP_019116266.1, WP_019116193.1, WP_019117005.1, WP_019116733.1, WP_019116559.1, WP_019115863.1, WP_019116401.1, WP_019116261.1, WP_019116211.1, WP_019117222.1, WP_019115932.1, WP_019115777.1, WP_019116851.1, WP_019116878.1, WP_019116385.1, WP_019117015.1, WP_019117364.1, WP_019116269.1, WP_019117088.1, WP_081583050.1, WP_019116774.1, WP_019116775.1, WP_019116281.1, WP_019116873.1, WP_019116172.1, WP_019117099.1, WP_019117125.1, WP_019115714.1, WP_019116996.1, WP_019115732.1, WP_019116129.1, WP_019116924.1, WP_019116260.1, WP_019116872.1, WP_026065054.1

Subsystem: Alternate Carbon Metabolism